Path2Models BMID000000142004: Fluorobenzoate degradation
Organism: Mycobacterium leprae (strain TN)
2 reactions and 1 gene.
The model assigns no subsystems; reactions are grouped by the KEGG pathway of their KEGG reaction, so a group may be only a fragment of its pathway. Arrows are two-way because the pipeline did not curate directions.

reaction | equation | compartment | EC | gene rule | PMID
4-fluoromuconolactone lactonohydrolase | H2O + 4-Fluoromuconolactone <-> 2 H(+) + maleylacetate + fluoride | intracellular | 3.1.1.45 | ML1444 | -
5-fluoromuconolactone lactonohydrolase | H2O + 5-Fluoromuconolactone <-> 2 H(+) + maleylacetate + fluoride | intracellular | 3.1.1.45 | ML1444 | -